Degradation of flavonoids - Cellulomonas sp. C5510
KEGG pathway celc00946
Organism: Cellulomonas sp. C5510 (Prokaryotes > Bacteria > Actinomycetota > Cellulomonas)
The steps and any description are KEGG's general ones. This genome's genes are matched to them by orthology.
Class: Metabolism > Biosynthesis of other secondary metabolites

Reactions
* Daidzin => Daidzein. Daidzin + H2O <=> Daidzein + beta-D-Glucose (R13051, EC 3.2.1.21). Catalysed by beta-glucosidase: K5O09_05640, K5O09_13115, K5O09_15375, K5O09_15380, K5O09_15390, K5O09_16170; beta-glucosidase: K5O09_01365, K5O09_05000, K5O09_06215, K5O09_08825, K5O09_17375.
* Genistin => Genistein. Genistin + H2O <=> Genistein + beta-D-Glucose (R13052, EC 3.2.1.21). Catalysed by beta-glucosidase: K5O09_05640, K5O09_13115, K5O09_15375, K5O09_15380, K5O09_15390, K5O09_16170; beta-glucosidase: K5O09_01365, K5O09_05000, K5O09_06215, K5O09_08825, K5O09_17375.
* Isoquercitrin => Quercetin. Isoquercitrin + H2O <=> Quercetin + beta-D-Glucose (R13065, EC 3.2.1.21). Catalysed by beta-glucosidase: K5O09_05640, K5O09_13115, K5O09_15375, K5O09_15380, K5O09_15390, K5O09_16170; beta-glucosidase: K5O09_01365, K5O09_05000, K5O09_06215, K5O09_08825, K5O09_17375.
* Naringenin 7-O-beta-D-glucoside => Naringenin. Naringenin 7-O-beta-D-glucoside + H2O <=> Naringenin + beta-D-Glucose (R13081, EC 3.2.1.21). Catalysed by beta-glucosidase: K5O09_05640, K5O09_13115, K5O09_15375, K5O09_15380, K5O09_15390, K5O09_16170; beta-glucosidase: K5O09_01365, K5O09_05000, K5O09_06215, K5O09_08825, K5O09_17375.
